One subsystem of EMBL GEMs Bacteroides neonati MS4, a genome-scale metabolic model of Bacteroides neonati MS4: 18 reactions and 5 genes.
The model file names no subsystems; reactions are grouped by the subsystem or pathway that their identifiers have in BiGG, VMH, KEGG or MetaCyc, so a group may be only a fragment of its pathway.

1. 3-methylbutanoic acid transport via diffusion (extracellular to periplasm)
   3-Methylbutanoic acid [extracellular space] <-> 3-Methylbutanoic acid [periplasm]
   Genes: WP_042371729.1

2. 4-Hydroxybenzoate transport (extracellular)
   4-Hydroxybenzoate [extracellular space] <-> 4-Hydroxybenzoate [periplasm]
   Genes: WP_042371729.1

3. Arsenate transporter (extracellular to periplasm)
   Arsenate [extracellular space] <-> Arsenate [periplasm]
   Genes: WP_042371729.1

4. Butanol transport via diffusion (extracellular to periplasm)
   Butanol [extracellular space] <-> Butanol [periplasm]
   Genes: WP_042371729.1

5. Cromate transport via diffusion (extracellular to periplasm)
   Chromate [extracellular space] <-> Chromate [periplasm]
   Genes: WP_042371729.1

6. Deoxyadenosine transport via diffusion (extracellular to periplasm)
   Deoxyadenosine [extracellular space] <-> Deoxyadenosine [periplasm]

7. Deoxycytidine transport via diffusion (extracellular to periplasm)
   Deoxycytidine [extracellular space] <-> Deoxycytidine [periplasm]

8. Deoxyuridine transport via diffusion (extracellular to periplasm)
   Deoxyuridine [extracellular space] <-> Deoxyuridine [periplasm]

9. Fe-enterobactin transport via ton system (extracellular)
   Fe-enterobactin [extracellular space] + H+ [periplasm] -> H+ [cytosol] + Fe-enterobactin [periplasm]

10. Guanine transport via diffusion (extracellular to periplasm)
   Guanine [extracellular space] <-> Guanine [periplasm]
   Genes: WP_042371729.1

11. Inosine transport via diffusion (extracellular to periplasm)
   Inosine [extracellular space] <-> Inosine [periplasm]

12. KDO(2)-lipid IV A transport via vector (periplasm to extracellular)
   KDO(2)-lipid IV(A) [periplasm] -> KDO(2)-lipid IV(A) [extracellular space]

13. Protoheme transport irreversible out via diffusion (periplasm to extracellular)
   Protoheme [periplasm] -> Protoheme [extracellular space]

14. Toluene  outer membrane porin transport
   Toluene [extracellular space] <-> Toluene [periplasm]
   Genes: WP_042371729.1

15. Novobiocin transport via diffusion (extracellular to periplasm)
   Novobiocin [extracellular space] <-> Novobiocin [periplasm]
   Genes: none (spontaneous)

16. Novobiocin transport via TolC system
   H+ [periplasm] + Novobiocin [periplasm] -> H+ [cytosol] + Novobiocin [extracellular space]
   Genes: (WP_042367161.1 and WP_042369509.1 and WP_042373534.1) or (WP_042369509.1 and WP_042373534.1 and WP_042373536.1)

17. Rifampin transport via diffusion (extracellular to periplasm)
   Rifampin [extracellular space] <-> Rifampin [periplasm]
   Genes: none (spontaneous)

18. Rifampin transport via TolC system
   H+ [periplasm] + Rifampin [periplasm] -> H+ [cytosol] + Rifampin [extracellular space]
   Genes: (WP_042367161.1 and WP_042369509.1 and WP_042373534.1) or (WP_042369509.1 and WP_042373534.1 and WP_042373536.1)

Subsystem: Transport, Outer Membrane